One subsystem of Comamonas testosteroni S28 (Dengtongchu/Genome-metabolic-model), a genome-scale metabolic model of Comamonas testosteroni: 3 reactions and 1 gene.
The model file names no subsystems; reactions are grouped by the subsystem or pathway that their identifiers have in BiGG, VMH, KEGG or MetaCyc, so a group may be only a fragment of its pathway.

1. A6PAG
   ATP + D-Galactose => ADP + D-Galactose 6-phosphate + H+  (cytosol)

2. ABFPT2
   ATP + Beta-D-fructose => ADP + D-Fructose 6-phosphate + H+  (cytosol)

3. D Fructose 1 phosphate D glyceraldehyde 3 phosphate lyase, EC 4.1.2.13
   D-Fructose 1-phosphate <=> Dihydroxyacetone phosphate + D-Glyceraldehyde  (cytosol)
   Genes: NODE_3_length_556837_cov_78_686159_434
   Rhea 30851, 30852; KEGG R02568; MetaNetX MNXR99460

Subsystem: Fructose and mannose metabolism